One subsystem of Path2Models BMID000000142403, a genome-scale metabolic model of Mycoplasma putrefaciens Mput9231: 5 reactions and 4 genes.
The model assigns no subsystems; reactions are grouped by the KEGG pathway of their KEGG reaction, so a group may be only a fragment of its pathway. Arrows are two-way because the pipeline did not curate directions.

1. Methylthioadenosine methylthioribohydrolase, EC 3.2.2.16, 3.2.2.9
   adenine + 5-S-methyl-5-thio-alpha-D-ribofuranose ⇌ 5'-S-methyl-5'-thioadenosine + H2O  (intracellular)
   Genes: MPUT9231_3840

2. ATP:L-methionine S-adenosyltransferase, EC 2.5.1.6
   H2O + ATP + L-methionine zwitterion ⇌ diphosphate(3-) + S-adenosyl-L-methionine + phosphate  (intracellular)
   Genes: MPUT9231_4920

3. S-Adenosyl-L-homocysteine homocysteinylribohydrolase, EC 3.2.2.9
   adenine + S-(5-deoxy-D-ribos-5-yl)-L-homocysteine zwitterion ⇌ S-adenosyl-L-homocysteine + H2O  (intracellular)
   Genes: MPUT9231_3840

4. L-methionine methanethiol-lyase (deaminating;2-oxobutanoate-forming), EC 4.4.1.11
   H2O + L-methionine zwitterion ⇌ NH4(+) + 2-oxobutanoate + methanethiol  (intracellular)
   Genes: MPUT9231_4470

5. 3-Mercaptolactate:NAD+ oxidoreductase, EC 1.1.1.27
   H(+) + NADH(2-) + 3-mercaptopyruvate ⇌ NAD(+) + 3-Mercaptolactate  (intracellular)
   Genes: MPUT9231_7060

Genes: MPUT9231_3840, MPUT9231_4920, MPUT9231_4470, MPUT9231_7060

Subsystem: Cysteine and methionine metabolism